Transport, Inner Membrane in an organism or community that the file does not name (part 2 of 2)
Subsystem of E. coli iJR904 (bioasp/meneco-pp), a genome-scale metabolic model of an organism or community that the file does not name. It holds 212 reactions.
The model file names no subsystems; reactions are grouped by the subsystem or pathway that their identifiers have in BiGG, VMH, KEGG or MetaCyc, so a group may be only a fragment of its pathway.

110. Na+/glutamate symport (periplasm)
   glu-L [periplasm] + Sodium [periplasm] => glu-L [cytosol] + Sodium [cytosol]

111. Glyceraldehyde facilitated diffusion (periplasm)
   D-Glyceraldehyde [periplasm] <=> D-Glyceraldehyde [cytosol]

112. Glycine betaine transport via ABC system (periplasm)
   ATP C10H12N5O13P3 [cytosol] + Glycine betaine [periplasm] + H2O [cytosol] => ADP C10H12N5O10P2 [cytosol] + H+ [cytosol] + Glycine betaine [cytosol] + Phosphate [cytosol]

113. Glycine betaine transport via proton symport (periplasm)
   Glycine betaine [periplasm] + H+ [periplasm] => H+ [cytosol] + Glycine betaine [cytosol]

114. Sn-Glycerol 3-phosphate transport via ABC system (periplasm), EC 3.6.3.20
   ATP C10H12N5O13P3 [cytosol] + Glycerol 3-phosphate [periplasm] + H2O [cytosol] => ADP C10H12N5O10P2 [cytosol] + H+ [cytosol] + Phosphate [cytosol] + Glycerol 3-phosphate [cytosol]

115. D-glycerate transport via proton symport, reversible (periplasm)
   (R)-Glycerate [periplasm] + H+ [periplasm] <=> H+ [cytosol] + (R)-Glycerate [cytosol]

116. Glycine transport in via sodium symport (periplasm)
   Glycine [periplasm] + Sodium [periplasm] => Sodium [cytosol] + Glycine [cytosol]

117. Guanosine transport in via proton symport (periplasm)
   Guanosine [periplasm] + H+ [periplasm] => H+ [cytosol] + Guanosine [cytosol]

118. Glutathione export via ABC system (cytoplasm to periplasm)
   ATP C10H12N5O13P3 [cytosol] + Reduced glutathione [cytosol] + H2O [cytosol] => ADP C10H12N5O10P2 [cytosol] + H+ [cytosol] + Phosphate [cytosol] + Reduced glutathione [periplasm]

119. Guanine transport via diffusion (periplasm)
   Guanine [periplasm] <=> Guanine [cytosol]

120. H2O transport via diffusion (periplasm)
   H2O [periplasm] <=> H2O [cytosol]

121. Hydrogen transport diffusion (periplasm)
   Hydrogen [periplasm] <=> Hydrogen [cytosol]

122. 3-hydroxycinnamic acid transport via proton symport, reversible (periplasm)
   3-hydroxycinnamic acid [periplasm] + H+ [periplasm] <=> H+ [cytosol] + 3-hydroxycinnamic acid [cytosol]

123. Hexanoate transport via proton symport, reversible (periplasm)
   H+ [periplasm] + Hexanoate (n-C6:0) [periplasm] <=> Hexanoate (n-C6:0) [cytosol] + H+ [cytosol]

124. L-histidine transport via ABC system (periplasm), EC 3.6.3.21
   ATP C10H12N5O13P3 [cytosol] + H2O [cytosol] + his-L [periplasm] => ADP C10H12N5O10P2 [cytosol] + H+ [cytosol] + his-L [cytosol] + Phosphate [cytosol]

125. L-homoserineserine efflux via proton symport
   H+ [periplasm] + hom-L [cytosol] => H+ [cytosol] + hom-L [periplasm]

126. Hypoxanthine transport (periplasm)
   Hypoxanthine [periplasm] <=> Hypoxanthine [cytosol]

127. L-idonate transport via proton symport, reversible (periplasm), EC 3.6.3
   H+ [periplasm] + idon-L [periplasm] <=> idon-L [cytosol] + H+ [cytosol]

128. L-isoleucine transport via ABC system (periplasm)
   ATP C10H12N5O13P3 [cytosol] + H2O [cytosol] + ile-L [periplasm] => ADP C10H12N5O10P2 [cytosol] + H+ [cytosol] + Phosphate [cytosol] + ile-L [cytosol]

129. L-isoleucine reversible transport via proton symport (periplasm)
   H+ [periplasm] + ile-L [periplasm] <=> H+ [cytosol] + ile-L [cytosol]

130. Inosine transport in via proton symport (periplasm)
   H+ [periplasm] + Inosine [periplasm] => H+ [cytosol] + Inosine [cytosol]

131. KDO(2)-lipid IV A transport via ABC system (periplasm)
   ATP C10H12N5O13P3 [cytosol] + H2O [cytosol] + KDO(2)-lipid IV(A) [cytosol] => ADP C10H12N5O10P2 [cytosol] + H+ [cytosol] + Phosphate [cytosol] + KDO(2)-lipid IV(A) [periplasm]

132. L-leucine transport via ABC system (periplasm)
   ATP C10H12N5O13P3 [cytosol] + H2O [cytosol] + leu-L [periplasm] => leu-L [cytosol] + ADP C10H12N5O10P2 [cytosol] + H+ [cytosol] + Phosphate [cytosol]

133. L-lactate reversible transport via proton symport (periplasm)
   H+ [periplasm] + lac-L [periplasm] <=> H+ [cytosol] + lac-L [cytosol]

134. D-Malate transport via proton symport (2 H) (periplasm)
   2 H+ [periplasm] + mal-D [periplasm] => 2 H+ [cytosol] + mal-D [cytosol]

135. Maltohexaose transport via ABC system (periplasm)
   ATP C10H12N5O13P3 [cytosol] + H2O [cytosol] + Maltohexaose [periplasm] => Maltohexaose [cytosol] + ADP C10H12N5O10P2 [cytosol] + H+ [cytosol] + Phosphate [cytosol]

136. Maltopentaose transport via ABC system (periplasm)
   ATP C10H12N5O13P3 [cytosol] + H2O [cytosol] + Maltopentaose [periplasm] => ADP C10H12N5O10P2 [cytosol] + H+ [cytosol] + Phosphate [cytosol] + Maltopentaose [cytosol]

137. Maltotriose transport via ABC system (periplasm), EC 3.6.3
   ATP C10H12N5O13P3 [cytosol] + H2O [cytosol] + Maltotriose C18H32O16 [periplasm] => ADP C10H12N5O10P2 [cytosol] + Maltotriose C18H32O16 [cytosol] + H+ [cytosol] + Phosphate [cytosol]

138. Maltotetraose transport via ABC system (periplasm), EC 3.6.3
   ATP C10H12N5O13P3 [cytosol] + H2O [cytosol] + Maltotetraose [periplasm] => ADP C10H12N5O10P2 [cytosol] + H+ [cytosol] + Maltotetraose [cytosol] + Phosphate [cytosol]

139. Maltose transport via ABC system (periplasm), EC 3.6.3.19
   ATP C10H12N5O13P3 [cytosol] + H2O [cytosol] + Maltose C12H22O11 [periplasm] => ADP C10H12N5O10P2 [cytosol] + H+ [cytosol] + Phosphate [cytosol] + Maltose C12H22O11 [cytosol]

140. Maltose transport via PEP:Pyr PTS (periplasm)
   Maltose C12H22O11 [periplasm] + Phosphoenolpyruvate [cytosol] => Pyruvate [cytosol] + Maltose 6'-phosphate [cytosol]

141. Malate transport via proton symport (2 H) (periplasm)
   2 H+ [periplasm] + mal-L [periplasm] => 2 H+ [cytosol] + mal-L [cytosol]

142. Malate transport via proton symport (3 H) (periplasm)
   3 H+ [periplasm] + mal-L [periplasm] => 3 H+ [cytosol] + mal-L [cytosol]

143. Mannose-6-phosphate transport via phosphate antiport (periplasm)
   D-Mannose 6-phosphate [periplasm] + 2 Phosphate [cytosol] => D-Mannose 6-phosphate [cytosol] + 2 Phosphate [periplasm]

144. 2-O-alpha-mannosyl-D-glycerate transport via PEP:Pyr PTS (periplasm)
   2(alpha-D-Mannosyl)-D-glycerate [periplasm] + Phosphoenolpyruvate [cytosol] => Pyruvate [cytosol] + 2(alpha-D-Mannosyl-6-phosphate)-D-glycerate [cytosol]

145. D-mannose transport via PEP:Pyr PTS (periplasm)
   D-Mannose [periplasm] + Phosphoenolpyruvate [cytosol] => Pyruvate [cytosol] + D-Mannose 6-phosphate [cytosol]

146. Melibiose transport in via symport (periplasm)
   H+ [periplasm] + Melibiose C12H22O11 [periplasm] => H+ [cytosol] + Melibiose C12H22O11 [cytosol]

147. D-methionine transport via ABC system (periplasm)
   ATP C10H12N5O13P3 [cytosol] + H2O [cytosol] + met-D [periplasm] => ADP C10H12N5O10P2 [cytosol] + H+ [cytosol] + Phosphate [cytosol] + met-D [cytosol]

148. L-methionine S-oxide transport via ABC system (periplasm)
   ATP C10H12N5O13P3 [cytosol] + H2O [cytosol] + metsox-S-L [periplasm] => ADP C10H12N5O10P2 [cytosol] + H+ [cytosol] + metsox-S-L [cytosol] + Phosphate [cytosol]

149. L-methionine transport via ABC system (periplasm)
   ATP C10H12N5O13P3 [cytosol] + H2O [cytosol] + met-L [periplasm] => ADP C10H12N5O10P2 [cytosol] + H+ [cytosol] + Phosphate [cytosol] + met-L [cytosol]

150. S-methylmethionine permease (periplasm)
   H+ [periplasm] + S-Methyl-L-methionine [periplasm] => H+ [cytosol] + S-Methyl-L-methionine [cytosol]

151. Mannitol transport via PEP:Pyr PTS (periplasm)
   D-Mannitol [periplasm] + Phosphoenolpyruvate [cytosol] => Pyruvate [cytosol] + D-Mannitol 1-phosphate [cytosol]

152. Manganese (Mn+2) transport in via proton symport (periplasm)
   H+ [periplasm] + Manganese [periplasm] => H+ [cytosol] + Manganese [cytosol]

153. Methanesulfonate transport via ABC system (periplasm)
   ATP C10H12N5O13P3 [cytosol] + H2O [cytosol] + Methanesulfonate [periplasm] => Methanesulfonate [cytosol] + ADP C10H12N5O10P2 [cytosol] + H+ [cytosol] + Phosphate [cytosol]

154. Nicotinic acid uptake (periplasm)
   Nicotinate [periplasm] => Nicotinate [cytosol]

155. NMN permease (periplasm)
   NMN C11H14N2O8P [periplasm] => NMN C11H14N2O8P [cytosol]

156. Orotate transport via proton symport (2 H) (periplasm)
   2 H+ [periplasm] + Orotate C5H3N2O4 [periplasm] => 2 H+ [cytosol] + Orotate C5H3N2O4 [cytosol]

157. Phosphatidate transport via ABC system (n-C12:0, periplasm)
   ATP C10H12N5O13P3 [cytosol] + H2O [cytosol] + 1,2-didodecanoyl-sn-glycerol 3-phosphate [cytosol] => ADP C10H12N5O10P2 [cytosol] + H+ [cytosol] + 1,2-didodecanoyl-sn-glycerol 3-phosphate [periplasm] + Phosphate [cytosol]

158. Phosphatidate transport via ABC system (n-C14:0, periplasm)
   ATP C10H12N5O13P3 [cytosol] + H2O [cytosol] + 1,2-ditetradecanoyl-sn-glycerol 3-phosphate [cytosol] => 1,2-ditetradecanoyl-sn-glycerol 3-phosphate [periplasm] + ADP C10H12N5O10P2 [cytosol] + H+ [cytosol] + Phosphate [cytosol]

159. Phosphatidate transport via ABC system (n-C14:1, periplasm)
   ATP C10H12N5O13P3 [cytosol] + H2O [cytosol] + 1,2-ditetradec-7-enoyl-sn-glycerol 3-phosphate [cytosol] => ADP C10H12N5O10P2 [cytosol] + H+ [cytosol] + 1,2-ditetradec-7-enoyl-sn-glycerol 3-phosphate [periplasm] + Phosphate [cytosol]

160. Phosphatidate transport via ABC system (n-C18:1, periplasm)
   ATP C10H12N5O13P3 [cytosol] + H2O [cytosol] + 1,2-dioctadec-11-enoyl-sn-glycerol 3-phosphate [cytosol] => ADP C10H12N5O10P2 [cytosol] + H+ [cytosol] + 1,2-dioctadec-11-enoyl-sn-glycerol 3-phosphate [periplasm] + Phosphate [cytosol]

161. Phenylacetaldehyde reversible transport via proton symport (periplasm)
   H+ [periplasm] + Phenylacetaldehyde [periplasm] <=> H+ [cytosol] + Phenylacetaldehyde [cytosol]

162. Phosphatidylethanolamine transport via ABC system (n-C12:0, periplasm)
   ATP C10H12N5O13P3 [cytosol] + H2O [cytosol] + Phosphatidylethanolamine (didodecanoyl, n-C12:0) [cytosol] => ADP C10H12N5O10P2 [cytosol] + H+ [cytosol] + Phosphate [cytosol] + Phosphatidylethanolamine (didodecanoyl, n-C12:0) [periplasm]

163. Phosphatidylethanolamine transport via ABC system (n-C14:0, periplasm)
   ATP C10H12N5O13P3 [cytosol] + H2O [cytosol] + Phosphatidylethanolamine (ditetradecanoyl, n-C14:0) [cytosol] => ADP C10H12N5O10P2 [cytosol] + H+ [cytosol] + Phosphatidylethanolamine (ditetradecanoyl, n-C14:0) [periplasm] + Phosphate [cytosol]

164. Phosphatidylethanolamine transport via ABC system (n-C16:0, periplasm)
   ATP C10H12N5O13P3 [cytosol] + H2O [cytosol] + Phosphatidylethanolamine (dihexadecanoyl, n-C16:0) [cytosol] => ADP C10H12N5O10P2 [cytosol] + H+ [cytosol] + Phosphate [cytosol] + Phosphatidylethanolamine (dihexadecanoyl, n-C16:0) [periplasm]

165. Phosphatidylethanolamine transport via ABC system (n-C16:1, periplasm)
   ATP C10H12N5O13P3 [cytosol] + H2O [cytosol] + Phosphatidylethanolamine (dihexadec-9enoyl, n-C16:1) [cytosol] => ADP C10H12N5O10P2 [cytosol] + H+ [cytosol] + Phosphate [cytosol] + Phosphatidylethanolamine (dihexadec-9enoyl, n-C16:1) [periplasm]

166. Phosphatidylglycerol transport via ABC system (n-C12:0, periplasm)
   ATP C10H12N5O13P3 [cytosol] + H2O [cytosol] + Phosphatidylglycerol (didodecanoyl, n-C12:0) [cytosol] => ADP C10H12N5O10P2 [cytosol] + H+ [cytosol] + Phosphatidylglycerol (didodecanoyl, n-C12:0) [periplasm] + Phosphate [cytosol]

167. Phosphatidylglycerol transport via ABC system (n-C14:0, periplasm)
   ATP C10H12N5O13P3 [cytosol] + H2O [cytosol] + Phosphatidylglycerol (ditetradecanoyl, n-C14:0) [cytosol] => Phosphatidylglycerol (ditetradecanoyl, n-C14:0) [periplasm] + ADP C10H12N5O10P2 [cytosol] + H+ [cytosol] + Phosphate [cytosol]

168. Phosphatidylglycerol transport via ABC system (n-C16:0, periplasm)
   ATP C10H12N5O13P3 [cytosol] + H2O [cytosol] + Phosphatidylglycerol (dihexadecanoyl, n-C16:0) [cytosol] => ADP C10H12N5O10P2 [cytosol] + H+ [cytosol] + Phosphate [cytosol] + Phosphatidylglycerol (dihexadecanoyl, n-C16:0) [periplasm]

169. Phosphatidylglycerol transport via ABC system (n-C18:0, periplasm)
   ATP C10H12N5O13P3 [cytosol] + H2O [cytosol] + Phosphatidylglycerol (dioctadecanoyl, n-C18:0) [cytosol] => ADP C10H12N5O10P2 [cytosol] + H+ [cytosol] + Phosphatidylglycerol (dioctadecanoyl, n-C18:0) [periplasm] + Phosphate [cytosol]

170. Phosphatidylglycerol transport via ABC system (n-C18:1, periplasm)
   ATP C10H12N5O13P3 [cytosol] + H2O [cytosol] + Phosphatidylglycerol (dioctadec-11-enoyl, n-C18:1) [cytosol] => ADP C10H12N5O10P2 [cytosol] + Phosphatidylglycerol (dioctadec-11-enoyl, n-C18:1) [periplasm] + H+ [cytosol] + Phosphate [cytosol]

171. Phosphatidylglycerophosphate transport via ABC system (n-C14:0, periplasm)
   ATP C10H12N5O13P3 [cytosol] + H2O [cytosol] + Phosphatidylglycerophosphate (ditetradecanoyl, n-C14:0) [cytosol] => ADP C10H12N5O10P2 [cytosol] + H+ [cytosol] + Phosphatidylglycerophosphate (ditetradecanoyl, n-C14:0) [periplasm] + Phosphate [cytosol]

172. Phosphatidylglycerophosphate transport via ABC system (n-C16:0, periplasm)
   ATP C10H12N5O13P3 [cytosol] + H2O [cytosol] + Phosphatidylglycerophosphate (dihexadecanoyl, n-C16:0) [cytosol] => ADP C10H12N5O10P2 [cytosol] + Phosphatidylglycerophosphate (dihexadecanoyl, n-C16:0) [periplasm] + H+ [cytosol] + Phosphate [cytosol]

173. Protoheme transport via ABC system (periplasm), EC 3.6.3.41
   ATP C10H12N5O13P3 [cytosol] + H2O [cytosol] + Protoheme C34H30FeN4O4 [cytosol] => ADP C10H12N5O10P2 [cytosol] + H+ [cytosol] + Protoheme C34H30FeN4O4 [periplasm] + Phosphate [cytosol]

174. L-phenylalanine reversible transport via proton symport (periplasm)
   H+ [periplasm] + phe-L [periplasm] <=> H+ [cytosol] + phe-L [cytosol]

175. Pantothenate sodium symporter (periplasm)
   Sodium [periplasm] + (R)-Pantothenate [periplasm] => Sodium [cytosol] + (R)-Pantothenate [cytosol]

176. 3-phenylpropionate transport via proton symport, reversible (periplasm)
   H+ [periplasm] + Phenylpropanoate [periplasm] <=> H+ [cytosol] + Phenylpropanoate [cytosol]

177. L-Prolinylglycine (Pro-Gly) transport via ABC system (periplasm)
   ATP C10H12N5O13P3 [cytosol] + H2O [cytosol] + L-Prolinylglycine [periplasm] => ADP C10H12N5O10P2 [cytosol] + H+ [cytosol] + Phosphate [cytosol] + L-Prolinylglycine [cytosol]

178. L-proline reversible transport via proton symport (periplasm)
   H+ [periplasm] + pro-L [periplasm] <=> pro-L [cytosol] + H+ [cytosol]

179. Na+/Proline-L symporter (periplasm)
   Sodium [periplasm] + pro-L [periplasm] => pro-L [cytosol] + Sodium [cytosol]

180. Putrescine transport via ABC system (periplasm), EC 3.6.3.31
   ATP C10H12N5O13P3 [cytosol] + H2O [cytosol] + Putrescine [periplasm] => Putrescine [cytosol] + ADP C10H12N5O10P2 [cytosol] + H+ [cytosol] + Phosphate [cytosol]

181. Putrescine transport in via proton symport
   H+ [periplasm] + Putrescine [periplasm] => Putrescine [cytosol] + H+ [cytosol]

182. D-ribose transport via ABC system (periplasm), EC 3.6.3.17
   ATP C10H12N5O13P3 [cytosol] + H2O [cytosol] + rib-D [periplasm] => ADP C10H12N5O10P2 [cytosol] + H+ [cytosol] + rib-D [cytosol] + Phosphate [cytosol]

183. L-serine reversible transport via proton symport (periplasm)
   H+ [periplasm] + ser-L [periplasm] <=> H+ [cytosol] + ser-L [cytosol]

184. Shikimate transport in via proton symport (periplasm)
   H+ [periplasm] + Shikimate [periplasm] => Shikimate [cytosol] + H+ [cytosol]

185. Sucrose transport via PEP:Pyr  (periplasm)
   Phosphoenolpyruvate [cytosol] + Sucrose C12H22O11 [periplasm] => Pyruvate [cytosol] + Sucrose 6-phosphate [cytosol]

186. Sulfoacetate transport via ABC system (periplasm)
   ATP C10H12N5O13P3 [cytosol] + H2O [cytosol] + Sulfoacetate [periplasm] => ADP C10H12N5O10P2 [cytosol] + H+ [cytosol] + Phosphate [cytosol] + Sulfoacetate [cytosol]

187. Taurine transport via ABC system (periplasm), EC 3.6.3.36
   ATP C10H12N5O13P3 [cytosol] + H2O [cytosol] + Taurine C2H7NO3S [periplasm] => ADP C10H12N5O10P2 [cytosol] + H+ [cytosol] + Taurine C2H7NO3S [cytosol] + Phosphate [cytosol]

188. Thiol:disulfide reductase (DsbC)
   Protein disulfide isomerase II (oxidized) [periplasm] + Fused thiol:disulfide interchange protein (reduced) [cytosol] => Fused thiol:disulfide interchange protein (oxidized) [cytosol] + Protein disulfide isomerase II (reduced) [periplasm]

189. Thiol:disulfide reductase (DsbG)
   Fused thiol:disulfide interchange protein (reduced) [cytosol] + Periplasmic disulfide isomerase/thiol-disulphide oxidase (oxidized) [periplasm] => Fused thiol:disulfide interchange protein (oxidized) [cytosol] + Periplasmic disulfide isomerase/thiol-disulphide oxidase (reduced) [periplasm]

190. Thiamine transport via ABC system (periplasm)
   ATP C10H12N5O13P3 [cytosol] + H2O [cytosol] + Thiamin [periplasm] => ADP C10H12N5O10P2 [cytosol] + H+ [cytosol] + Thiamin [cytosol] + Phosphate [cytosol]

191. L-threonine reversible transport via proton symport (periplasm)
   H+ [periplasm] + thr-L [periplasm] <=> thr-L [cytosol] + H+ [cytosol]

192. L-threonine  via sodium symport (periplasm)
   Sodium [periplasm] + thr-L [periplasm] => thr-L [cytosol] + Sodium [cytosol]

193. Thymine transport out via proton antiport (periplasm)
   H+ [periplasm] + Thymine C5H6N2O2 [cytosol] => Thymine C5H6N2O2 [periplasm] + H+ [cytosol]

194. Uracil transport in via proton symport (periplasm)
   H+ [periplasm] + Uracil [periplasm] => H+ [cytosol] + Uracil [cytosol]

195. Urea transport via facilitate diffusion (periplasm)
   Urea CH4N2O [periplasm] <=> Urea CH4N2O [cytosol]

196. Uridine transport in via proton symport (periplasm)
   H+ [periplasm] + Uridine [periplasm] => H+ [cytosol] + Uridine [cytosol]

197. L-valine transport via ABC system (periplasm)
   ATP C10H12N5O13P3 [cytosol] + H2O [cytosol] + val-L [periplasm] => ADP C10H12N5O10P2 [cytosol] + H+ [cytosol] + val-L [cytosol] + Phosphate [cytosol]

198. L-valine reversible transport via proton symport (periplasm)
   H+ [periplasm] + val-L [periplasm] <=> H+ [cytosol] + val-L [cytosol]

199. Xanthine transport in via proton symport (periplasm)
   H+ [periplasm] + Xanthine [periplasm] => H+ [cytosol] + Xanthine [cytosol]

200. Xanthine reversible transport (periplasm)
   Xanthine [periplasm] <=> Xanthine [cytosol]

201. Xanthosine transport via proton symport (periplasm)
   H+ [periplasm] + Xanthosine [periplasm] <=> H+ [cytosol] + Xanthosine [cytosol]

202. L-xylulose transport in via proton symport (periplasm)
   H+ [periplasm] + xylu-L [periplasm] => H+ [cytosol] + xylu-L [cytosol]

203. D-xylose transport via ABC system (periplasm)
   ATP C10H12N5O13P3 [cytosol] + H2O [cytosol] + xyl-D [periplasm] => ADP C10H12N5O10P2 [cytosol] + H+ [cytosol] + xyl-D [cytosol] + Phosphate [cytosol]

204. Lysine/Cadaverine antiporter (periplasm)
   1,5-Diaminopentane [cytosol] + H+ [periplasm] + lys-L [periplasm] => H+ [cytosol] + 1,5-Diaminopentane [periplasm] + lys-L [cytosol]

205. L-lysine transport out via proton antiport (cytoplasm to periplasm)
   H+ [periplasm] + lys-L [cytosol] => H+ [cytosol] + lys-L [periplasm]

206. L-lysine transport in via proton symport (periplasm)
   H+ [periplasm] + lys-L [periplasm] => H+ [cytosol] + lys-L [cytosol]

207. Formate transport via proton symport (uptake only, periplasm)
   Formate [periplasm] + H+ [periplasm] => H+ [cytosol] + Formate [cytosol]

208. Formate transport via diffusion (cytoplasm to periplasm)
   Formate [cytosol] => Formate [periplasm]

209. Indole transport via proton symport, irreversible (periplasm)
   H+ [cytosol] + Indole [cytosol] => Indole [periplasm] + H+ [periplasm]

210. Indole transport via proton symport, reversible (periplasm)
   H+ [periplasm] + Indole [periplasm] <=> Indole [cytosol] + H+ [cytosol]

211. Lactose transport via proton aniport (periplasm)
   H+ [periplasm] + Lactose C12H22O11 [cytosol] => H+ [cytosol] + Lactose C12H22O11 [periplasm]

212. Lactose transport via proton symport (periplasm)
   H+ [periplasm] + Lactose C12H22O11 [periplasm] <=> H+ [cytosol] + Lactose C12H22O11 [cytosol]